A KEGG organism pathway
Organism: Psychroserpens ponticola (Prokaryotes > Bacteria > Bacteroidota > Psychroserpens)
Projected from a reference pathway through KEGG orthologs, so not all of it need apply to this organism.

Reactions
Nitrous oxide => Nitrogen. Nitrogen + 2 Ferricytochrome c + H2O <=> Nitrous oxide + 2 Ferrocytochrome c + 2 H+ (R02804, EC 1.7.2.4). Catalysed by nitrous-oxide reductase: nosZ (MUN68_011470).

This pathway is Nitrogen cycle - Psychroserpens ponticola.
KEGG pathway ppon01310
Class: Pathway map

This map is essentially the same as map00910 Nitrogen metabolism, but an emphasis here is how chemical compounds are transformed as a biogeochemical cycle and how different microorganisms are involved in specific transformation processes represented by KEGG module M numbers. They include: nitrogen fixation of converting atmospheric nitrogen to ammonia by diazotrophs, such as Rhizobium and Klebsiella, nitrification or oxidation of ammonia to nitrite and nitrate by denitrifying bacteria, such as Nitrosospira, denitrification or reduction of nitrate ultimately to molecular nitrogen by denitrifying bacteria, such as Pseudomonas, dissimilatory nitrate reduction from nitrate to ammonia by many bacteria including Enterobacteria, and annamox or anaerobic ammonium oxidation for conversion of nitrite and ammonium ion directly to molecular nitrogen by certain Planctomycetota. In the nitrogen cycle, eukaryotes are involved only in the energy-consuming assimilatory nitrate reduction. More details of organism groups responsible for each transformation step can be viewed from Taxonomy mapping.
